# Pentose and glucuronate interconversions - Idiomarina sp. OT37-5b
KEGG pathway idt00040
Organism: Idiomarina sp. OT37-5b (Prokaryotes > Bacteria > other Gammaproteobacteria > Idiomarina)
The steps and any description are KEGG's general ones. This genome's genes are matched to them by orthology.
Only part of this genome's gene assignments is listed here.
Class: Metabolism > Carbohydrate metabolism

[Reactions]
  UDP-glucose <=> UDP-glucuronate. UDP-glucose + H2O + 2 NAD+ <=> UDP-glucuronate + 2 NADH + 2 H+ (R00286, EC 1.1.1.22). Catalysed by UDPglucose 6-dehydrogenase: C5610_02550.
  D-Glucose 1-phosphate => UDP-glucose. UTP + D-Glucose 1-phosphate <=> Diphosphate + UDP-glucose (R00289, EC 2.7.7.9). Catalysed by UTP--glucose-1-phosphate uridylyltransferase: galU (C5610_03240).
  D-Ribulose 5-phosphate <=> D-Xylulose 5-phosphate (R01529, EC 5.1.3.1). Catalysed by ribulose-phosphate 3-epimerase: C5610_12125.
